AGORA2 Bacillus cereus VD133: Starch and sucrose metabolism
Organism: Bacillus cereus VD133
21 reactions and 19 genes.

- 8 H2O + starch, structure 1 (1,6-{7[1,4-Glc], 4[1,4-Glc]}) → 8 D-glucose + starch, structure 2 (1,6-{2[1,4-Glc], [1,4-Glc]}) in the extracellular space. Alpha-Amylase, Extracellular (Strch1 -> Strch2), no gene assigned.
- H2O + starch, structure 2 (1,6-{2[1,4-Glc], [1,4-Glc]}) → D-glucose + Maltose in the extracellular space. Oligo-1, 6-Glucosidase (Strch2 ->Strch3), Extracellular, no gene assigned.
- glycogen, structure 2 (glycogenin-1,6-{7[1,4-Glc], 4[1,4-Glc]}) + 8 H2O → 8 D-glucose + glycogen, structure 4 (glycogenin-1,6-{2[1,4-Glc], [1,4-Glc]}) in the extracellular space. Alpha-Amylase, Extracellular (Glygn2 -> Glygn4), no gene assigned.
- glycogen, structure 4 (glycogenin-1,6-{2[1,4-Glc], [1,4-Glc]}) + H2O → D-glucose + glycogen, structure 5 (glycogenin-2[1,4-Glc]) in the extracellular space. Oligo-1, 6-Glucosidase (Glygn4 -> Glygn5), Extracellular, no gene assigned.
- glycogen, structure 5 (glycogenin-2[1,4-Glc]) + H2O → Tyr-194 of apo-glycogenin protein (primer for glycogen synthesis) + Maltose in the extracellular space. Glucoamylase, Extracellular (Glygn5 -> Malt), no gene assigned.
- Dextrin + 5 H2O → 6 D-glucose in the cytosol. Maltodextrin glucosidase (dextrin) (EC 3.2.1.20), encoded by IIU_RS23710 or WP_002101282.1.
- 2 Sucrose ⇌ 1F-beta-D-Fructosylsucrose + D-glucose in the cytosol. Sucrose:sucrose 1F-beta-D-fructosyltransferase, encoded by IIU_RS33390 or WP_016112134.1 or WP_000658370.1 or IIU_RS16635.
- ADP alpha-D-glucoside(2-) → ADP + Glycogen + H+ in the cytosol. glycogen synthase (ADPGlc) (EC 2.4.1.21), encoded by IIU_RS17605.
- Glycogen + phosphate → D-Glucose 1-phosphate in the cytosol. glycogen phosphorylase, encoded by IIU_RS17600.
- 3-Phospho-D-glyceroyl phosphate + D-Glucose 1-phosphate → 3-Phospho-D-glycerate + Alpha-D-Glucose 1,6-bisphosphate in the cytosol. 3 phospho D glyceroyl phosphate alpha D glucose 1 phosphate 6 phosphotransferase, encoded by IIU_RS16155.
- CTP + D-Glucose 1-phosphate + H+ ⇌ CDPglucose + Diphosphate in the cytosol. Glucose-1-phosphate cytidylyltransferase (EC 2.7.7.33), encoded by WP_000648806.1 or IIU_RS28055.
- 2 D-Glucose 1-phosphate + H+ → Alpha-D-Glucose 1,6-bisphosphate + D-glucose in the cytosol. D Glucose 1 phosphate D glucose 1 phosphate 6 phosphotransferase irreversible, encoded by WP_016110852.1.
- H2O + Isomaltose, Brachiose → 2 D-glucose in the cytosol. Isomaltose 6-alpha-D-glucanohydrolase (EC 3.2.1.10), encoded by WP_002101282.1 or IIU_RS23710.
- H2O + maltoheptaose → D-glucose + Maltohexaose in the cytosol. Maltodextrin glucosidase (maltoheptaose) (EC 3.2.1.1), encoded by IIU_RS23710 or WP_002101282.1.
- H2O + Maltohexaose → D-glucose + maltopentaose in the cytosol. Maltodextrin glucosidase (maltohexaose) (EC 3.2.1.1), encoded by IIU_RS23710 or WP_002101282.1.
- H2O + maltopentaose → D-glucose + Maltotetraose in the cytosol. Maltodextrin glucosidase (maltopentaose) (EC 3.2.1.1), encoded by IIU_RS23710 or WP_002101282.1.
- H2O + Maltotetraose → D-glucose + maltotriose in the cytosol. Maltodextrin glucosidase (maltotetraose) (EC 3.2.1.1), encoded by IIU_RS23710 or WP_002101282.1.
- H2O + maltotriose → D-glucose + Maltose in the cytosol. Maltodextrin Glucosidase (Maltotriose) (EC 3.2.1.20), encoded by WP_002101282.1 or IIU_RS23710.
- H2O + Maltose → 2 D-glucose in the cytosol. Alpha-Glucosidase (EC 3.2.1.20), encoded by (IIU_RS23710 or WP_002101282.1) or (IIU_RS25755 or WP_016111313.1).
- Acetyl-CoA + Maltose ⇌ Acetyl-maltose + CoA in the cytosol. maltose O-acetyltransferase (EC 2.3.1.79), encoded by (WP_002101427.1 or IIU_RS16475) or (IIU_RS10080 or IIU_RS27230).
- H2O + alpha,alpha-Trehalose 6-phosphate → D-Glucose 6-phosphate + D-glucose in the cytosol. trehalose-6-phosphate hydrolase (EC 3.2.1.93), encoded by IIU_RS33550.